One subsystem of Escherichia coli str. K-12 substr. MG1655 (macsbio/efmviz), a genome-scale metabolic model of Escherichia coli: 19 reactions and 22 genes.

1. Aconitase (half-reaction A, Citrate hydro-lyase), EC 4.2.1.3
   Citrate -> Cis-Aconitate  (cytosol)
   Genes: acnB or acnA

2. Aconitase (half-reaction B, Isocitrate hydro-lyase), EC 4.2.1.3
   Cis-Aconitate -> Isocitrate  (cytosol)
   Genes: acnA or acnB

3. Isocitrate dehydrogenase (NADP), EC 1.1.1.42
   Isocitrate -> 2-Oxoglutarate  (cytosol)
   Genes: icd

4. 2-Oxogluterate dehydrogenase, EC 1.2.1.52, 1.2.4.2, 1.8.1.4, 2.3.1.61
   2-Oxoglutarate -> Succinyl-CoA  (cytosol)
   Genes: lpd and sucA and sucB

5. Succinyl-CoA synthetase (ADP-forming), EC 6.2.1.5
   Succinyl-CoA -> Succinate  (cytosol)
   Genes: sucD and sucC

6. Succinyl-CoA synthetase (ADP-forming), EC 6.2.1.5
   Succinate -> Succinyl-CoA  (cytosol)
   Genes: sucD and sucC

7. Isocitrate dehydrogenase (NADP), EC 1.1.1.42
   2-Oxoglutarate -> Isocitrate  (cytosol)
   Genes: icd

8. Aconitase (half-reaction B, Isocitrate hydro-lyase), EC 4.2.1.3
   Isocitrate -> Cis-Aconitate  (cytosol)
   Genes: acnA or acnB

9. Aconitase (half-reaction A, Citrate hydro-lyase), EC 4.2.1.3
   Cis-Aconitate -> Citrate  (cytosol)
   Genes: acnB or acnA

10. Citrate lyase, EC 4.1.3.6
   Citrate -> Acetate + Oxaloacetate  (cytosol)
   Genes: citX and citE and citF and citD

11. Citrate synthase, EC 2.3.3.1, 2.3.3.16, 2.3.3.3
   Acetyl-CoA + Oxaloacetate -> Citrate  (cytosol)
   Genes: gltA

12. Malate dehydrogenase, EC 1.1.1.299, 1.1.1.37
   Oxaloacetate -> L-Malate  (cytosol)
   Genes: mdh

13. Malate dehydrogenase, EC 1.1.1.299, 1.1.1.37
   L-Malate -> Oxaloacetate  (cytosol)
   Genes: mdh

14. Malate dehydrogenase (ubiquinone 8 as acceptor)
   L-Malate + Ubiquinone-8 -> Oxaloacetate + Ubiquinol-8  (cytosol)
   Genes: mqo

15. Malate dehydrogenase (menaquinone 8 as acceptor)
   L-Malate + Menaquinone 8 -> Menaquinol 8 + Oxaloacetate  (cytosol)
   Genes: mqo

16. Fumarate reductase
   Fumarate + Menaquinol 8 -> Menaquinone 8 + Succinate  (cytosol)
   Genes: frdB and frdA and frdD and frdC

17. Fumarase, EC 4.2.1.2
   L-Malate -> Fumarate  (cytosol)
   Genes: fumC or fumA or fumB

18. Fumarate reductase, EC 1.3.99.1
   2-Demethylmenaquinol 8 + Fumarate -> 2-Demethylmenaquinone 8 + Succinate  (cytosol)
   Genes: frdD and frdA and frdB and frdC

19. Fumarase, EC 4.2.1.2
   Fumarate -> L-Malate  (cytosol)
   Genes: fumC or fumA or fumB

Genes: acnB, acnA, lpd, sucA, sucB, citX, citE, citF, citD, gltA, frdB, frdA, frdD, frdC, fumC, fumA, fumB, icd, mdh, mqo, sucD, sucC

Subsystem: Citric Acid Cycle